Model Exported from COBRA Toolbox (hongzhonglu/yeast_GEM_multi_omics_analysis): Phenylalanine metabolism
Organism: Saccharomyces cerevisiae S288C
7 reactions and 11 genes.

- H+ + NADH + phenylacetaldehyde => 2-phenylethanol + NAD in the cytoplasm. aldehyde dehydrogenase (2-phenylethanol, NAD), encoded by ADH4 or ADH3.
- H+ + keto-phenylpyruvate => carbon dioxide + phenylacetaldehyde in the cytoplasm. phenylpyruvate decarboxylase, encoded by ARO10. MetaNetX ID curated (PR #220)
- H+ + NADH + phenylacetaldehyde => 2-phenylethanol + NAD in the cytoplasm. aldehyde dehydrogenase (2-phenylethanol, NAD), encoded by ADH5 or SFA1 or ADH1.
- H+ + NADPH + phenylacetaldehyde => 2-phenylethanol + NADP(+) in the cytoplasm. aldehyde dehydrogenase (2-phenylethanol, NADP), encoded by ADH7 or ADH6.
- H2O + NAD + phenylacetaldehyde => 2 H+ + NADH + phenylacetic acid in the cytoplasm. aldehyde dehydrogenase (phenylacetaldehyde, NAD), encoded by ALD3 or ALD2.
- H2O + 2-Phenylacetamide <=> ammonium + phenylacetic acid in the cytoplasm. 2-phenylacetamide amidohydrolase, encoded by AMD2. added after new annotation (PR #142)
- H+ + phenylacetic acid => 4-hydroxyphenyl acetate in the cytoplasm. R06790, no gene assigned. metabolites observed in metabolomics data (PR #156) | MetaNetX ID curated (PR #220)